1262868.0 (lanl/friendlyNets): ubiquinol-8 biosynthesis (eukaryotic)
Organism: Cryptobacterium sp. CAG:338
3 reactions.
The model file names no subsystems; reactions are grouped by the subsystem or pathway that their identifiers have in BiGG, VMH, KEGG or MetaCyc, so a group may be only a fragment of its pathway.

1. RXN-9277, EC 1.14.13.-
   NADPH + O2 + H+ + 3-Octaprenyl-4-hydroxybenzoate => 3,4-dihydroxy-5-all-trans-octaprenylbenzoate + H2O + NADP  (cytosol)

2. 3-octaprenyl-4,5-dihydroxybenzoate methyltransferase, EC 2.1.1.114
   S-Adenosyl-L-methionine + 3,4-dihydroxy-5-all-trans-octaprenylbenzoate => S-Adenosyl-homocysteine + H+ + 3-(3,7,11,15,19,23-octamethyltetracosa-2,6,10,14,18,22-hexaenyl) -4-hydroxy-5-methoxy-benzoic acid  (cytosol)

3. RXN-9283, EC 4.1.1.-
   3-(3,7,11,15,19,23-octamethyltetracosa-2,6,10,14,18,22-hexaenyl) -4-hydroxy-5-methoxy-benzoic acid + H+ => CO2 + 2-Octaprenyl-6-methoxyphenol  (cytosol)